A KEGG organism pathway
Organism: Bacillus sp. FJAT-18017 (Prokaryotes > Bacteria > Bacilli > Bacillus)
The steps and any description are KEGG's general ones. This genome's genes are matched to them by orthology.
Only part of this genome's gene assignments is listed here.

## Genes
ligA (AM500_24095): DNA ligase (NAD+) [K01972; EC 6.5.1.2]
dnaE (AM500_07840): DNA polymerase III subunit alpha [K02337; EC 2.7.7.7]
AM500_00705: DNA polymerase III subunit delta' [K02341; EC 2.7.7.7]
AM500_00765: DNA polymerase III subunit gamma/tau [K02343; EC 2.7.7.7]
AM500_24100: ATP-dependent DNA helicase PcrA [K03657; EC 5.6.2.4]

This pathway is Mismatch repair - Bacillus sp. FJAT-18017.
KEGG pathway bacf03430
Class: Genetic Information Processing > Replication and repair
